Exchange and demand reactions in Clostridium saccharobutylicum DSM 13864
Subsystem of KBase model GCF_000473995.1, a genome-scale metabolic model of Clostridium saccharobutylicum DSM 13864. It holds 119 reactions.

Boundary reactions, extracellular space, leaves the system: Gly-Gln; L-Serine; Gly-Cys; D-Alanine; L-Aspartate; Choline sulfate; D-Mannitol; D-mannose-6-phosphate; L-methionine R-oxide; Sulfoacetate; hexanesulfonate; Gly-Met; Taurine; L-Cysteate; gly-asp-L; Vitamin B12; N-Acetyl-D-glucosamine; CELB; Gly-Phe; Ornithine; Thyminose; Glycerol-3-phosphate; Isethionate; D-Methionine; Sorbitol; Hg2+; Sucrose; Maltose; Nitrite; MOPS; Ala-His; Uracil; Ursin; Cys-Gly; H2S2O3; L-Malate; L-Glutamine; L-Valine; Ala-Gln; Cd2+; Cbl; L-alanylglycine; LACT; Ala-Leu; BIOT; L-Methionine S-oxide; L-Glutamate; GLUM; L-Arabinose; Pb; L-Methionine; CO2; Vitamin B12r; L-Arginine; Gly-Tyr; Riboflavin; Galactose; ala-L-asp-L; Gly-Leu; methanesulfonate; ala-L-glu-L; L-Lysine; Nitrate; gly-glu-L; met-L-ala-L; L-Tryptophan; Xylose; Aminoethanol; L-Leucine; L-Fucose 1-phosphate; 4-Hydroxy-benzylalcohol; D-Ribose; gly-pro-L; Glycerol; PPi; TRHL; L-Inositol; 2-keto-3-deoxygluconate; ethanesulfonate; Glycine; Melibiose; Salicin; L-Isoleucine; Dulcose; D-Mannose; L-Lactate; XAN; 2-Oxoglutarate; HYXN; D-Serine; butanesulfonate; Choline; Formate; ala-L-Thr-L; gly-asn-L; D-glucose-6-phosphate; D-Fructose.

Boundary reactions, extracellular space, both ways: Fe2+; Ca2+; O2; H+; Sulfate; Mn2+; Cl-; Molybdate; fe3; K+; Co2+; Phosphate; Cu2+; Zn2+; Mg; D-Glucose; NH3; Na+; H2O.

Boundary reactions, cytosol, leaves the system: Biomass; glycogen(n-1); S-Adenosyl-4-methylthio-2-oxobutanoate.